Cardiolipin Biosynthesis CL(18:2(9Z,12Z)/20:4(5Z,8Z,11Z,14Z)/14:0/20:3(11Z,14Z,17Z)) (SMP0249896)

Organism: Homo sapiens
Category: Metabolite Pathway / Metabolic

Summary:
Cardiolipin (CL) is an important component of the inner mitochondrial membrane where it constitutes about 20% of the total lipid composition. It is essential for the optimal function of numerous enzymes that are involved in mitochondrial energy metabolism (Wikipedia). Cardiolipin biosynthesis occurs mainly in the mitochondria, but there also exists an alternative synthesis route for CDP-diacylglycerol that takes place in the endoplasmic reticulum. This second route may supplement this pathway. All membrane-localized enzymes are coloured dark green in the image. First, dihydroxyacetone phosphate (or glycerone phosphate) from glycolysis is used by the cytosolic enzyme glycerol-3-phosphate dehydrogenase [NAD(+)] to synthesize sn-glycerol 3-phosphate. Second, the mitochondrial outer membrane enzyme glycerol-3-phosphate acyltransferase esterifies an acyl-group to the sn-1 position of sn-glycerol 3-phosphate to form 1-acyl-sn-glycerol 3-phosphate (lysophosphatidic acid or LPA). Third, the enzyme 1-acyl-sn-glycerol-3-phosphate acyltransferase converts LPA into phosphatidic acid (PA or 1,2-diacyl-sn-glycerol 3-phosphate) by esterifying an acyl-group to the sn-2 position of the glycerol backbone. PA is then transferred to the inner mitochondrial membrane to continue cardiolipin synthesis. Fourth, magnesium-dependent phosphatidate cytidylyltransferase catalyzes the conversion of PA into CDP-diacylglycerol. Fifth, CDP-diacylglycerol--glycerol-3-phosphate 3-phosphatidyltransferase synthesizes phosphatidylglycerophosphate (PGP). Sixth, phosphatidylglycerophosphatase and protein-tyrosine phosphatase dephosphorylates PGP to form phosphatidylglycerol (PG). Last, cardiolipin synthase catalyzes the synthesis of cardiolipin by transferring a phosphatidyl group from a second CDP-diacylglycerol to PG. It requires a divalent metal cation cofactor.

Reactions among these elements:
1. Dihydroxyacetone phosphate + NADH => Glycerol 3-phosphate + NAD; catalyst: Glycerol-3-phosphate dehydrogenase [NAD(+)], cytoplasmic (GPD1)
2. Linoleoyl-CoA + Glycerol 3-phosphate => Coenzyme A + LysoPA(18:2(9Z,12Z)/0:0); catalyst: Glycerol-3-phosphate acyltransferase (GPAM), glycerol-3-phosphate acyltransferase
3. LysoPA(18:2(9Z,12Z)/0:0) + Arachidonyl-CoA => PA(18:2(9Z,12Z)/20:4(5Z,8Z,11Z,14Z)) + Coenzyme A; catalyst: 1-Acyl-sn-glycerol-3-phosphate acyltransferase epsilon (AGPAT5)
4. Cytidine triphosphate + PA(18:2(9Z,12Z)/20:4(5Z,8Z,11Z,14Z)) => Pyrophosphate + CDP-DG(18:2(9Z,12Z)/20:4(5Z,8Z,11Z,14Z)); catalyst: Phosphatidate cytidylyltransferase 2 (CDS2)
5. CDP-DG(18:2(9Z,12Z)/20:4(5Z,8Z,11Z,14Z)) + Glycerol 3-phosphate => PGP(18:2(9Z,12Z)/20:4(5Z,8Z,11Z,14Z)) + Cytidine monophosphate; catalyst: CDP-diacylglycerol--glycerol-3-phosphate 3-phosphatidyltransferase, mitochondrial (PGS1)

Proteins:
Glycerol-3-phosphate dehydrogenase [NAD(+)], cytoplasmic (GPD1, P21695); 1-Acyl-sn-glycerol-3-phosphate acyltransferase epsilon (AGPAT5, Q9NUQ2); Phosphatidate cytidylyltransferase 2 (CDS2, O95674); CDP-diacylglycerol--glycerol-3-phosphate 3-phosphatidyltransferase, mitochondrial (PGS1, Q32NB8); Phosphatidylglycerophosphatase and protein-tyrosine phosphatase 1 (PTPMT1, Q8WUK0); Cardiolipin synthase (CRLS1, Q9UJA2); Glycerol-3-phosphate acyltransferase

Genes in the diagram:
GPAM

Metabolites:
Arachidonyl-CoA; CDP-DG(18:2(9Z,12Z)/20:4(5Z,8Z,11Z,14Z)); Coenzyme A; Cytidine monophosphate; Cytidine triphosphate; Dihydroxyacetone phosphate; Glycerol 3-phosphate; Hydrogen Ion; Linoleoyl-CoA; LysoPA(18:2(9Z,12Z)/0:0); NAD; NADH; PA(18:2(9Z,12Z)/20:4(5Z,8Z,11Z,14Z)); PG(16:0/16:0); PGP(18:2(9Z,12Z)/20:4(5Z,8Z,11Z,14Z)); Phosphate; Pyrophosphate; Water

References:
PMID 16678169, PMID 21173190, PMID 22409430, PMID 16460752, PMID 24549054, PMID 7772607, PMID 14702039, PMID 17974005